Acidaminococcus sp. D21 (cgj-tang/MAMBO_MCMC_run): Purine catabolism
Organism: Acidaminococcus intestini
4 reactions and 1 gene.
The model file names no subsystems; reactions are grouped by the subsystem or pathway that their identifiers have in BiGG, VMH, KEGG or MetaCyc, so a group may be only a fragment of its pathway.

1. 5aizc decarboxylase, EC 4.1.1.21
   5-amino-1-(5-phospho-D-ribosyl)imidazole-4-carboxylate + H+ -> 5-amino-1-(5-phospho-D-ribosyl)imidazole + CO2  (cytosol)
   Genes: 0000000.0.peg.1724 [g12]

2. R06605 (unclear reaction, KEGG)
   5-Hydroxy-2-oxo-4-ureido-2,5-dihydro-1H-imidazole-5-carboxylate + H+ -> (R)-Allantoin + CO2  (cytosol)

3. 2-oxo-4-hydroxy-4-carboxy-5-ureidoimidazoline decarboxylase, EC 4.1.1.97
   5-Hydroxy-2-oxo-4-ureido-2,5-dihydro-1H-imidazole-5-carboxylate + H+ -> Allantoin + CO2  (cytosol)

4. RE3352, EC 1.1.1.184
   5-Hydroxyisourate + H2O <-> Allantoin + CO2  (cytosol)